Transport reactions in Homo sapiens (part 8 of 20)
Subsystem of blankName (saracardoso/Metabolic_Models), a genome-scale metabolic model of Homo sapiens. It holds 4034 reactions and 586 genes.

reaction | equation | compartment | EC | gene rule | PMID
MAR05785 | Na+ [extracellular] + serine [cytosol] + threonine [extracellular] → Na+ [cytosol] + serine [extracellular] + threonine [cytosol] | several | - | SLC7A6 or SLC1A5 or SLC1A4 | 14770309, 14770310
MAR05643 | Na+ [extracellular] + serine [extracellular] + valine [cytosol] → Na+ [cytosol] + serine [cytosol] + valine [extracellular] | several | - | SLC7A6 or SLC7A5 | 14770309, 14770310
MAR05770 | Na+ [extracellular] + serine [cytosol] + valine [extracellular] → Na+ [cytosol] + serine [extracellular] + valine [cytosol] | several | - | SLC7A6 | 14770309, 14770310
MAR05644 | Na+ [extracellular] + serine [extracellular] + threonine [cytosol] → Na+ [cytosol] + serine [cytosol] + threonine [extracellular] | several | - | SLC7A6 or SLC1A5 or SLC1A4 | 14770309, 14770310
MAR08687 | cystine [extracellular] + serine [cytosol] → cystine [cytosol] + serine [extracellular] | several | - | SLC7A9 and SLC7A6 and SLC3A1 | -
MAR06374 | H+ [extracellular] + serine [extracellular] → H+ [cytosol] + serine [cytosol] | several | - | SLC36A1 or SLC36A4 or SLC36A3 or SLC36A2 | 12748860
MAR05114 | serine [cytosol] → serine [mitochondria] | several | - | SFXN1 or SFXN3 | 30442778
MAR04468 | serine [cytosol] → serine [peroxisome] | several | - | - | - Closed in the default model.
MAR06375 | Na+ [extracellular] + serine [extracellular] → Na+ [cytosol] + serine [cytosol] | several | - | SLC6A15 or SLC38A1 or SLC38A2 or SLC38A4 or SLC6A19 or SLC6A14 | 12845534, 10823827, 11452978, 15632147 Closed in the default model.
MAR06381 | H+ [cytosol] + Na+ [extracellular] + serine [extracellular] → H+ [extracellular] + Na+ [cytosol] + serine [cytosol] | several | - | SLC38A5 or SLC38A1 or SLC38A2 or SLC38A4 or SLC6A14 | 12845534 Closed in the default model.
MAR08735 | H+ [cytosol] + 2 Na+ [extracellular] + serine [extracellular] → H+ [extracellular] + 2 Na+ [cytosol] + serine [cytosol] | several | - | SLC38A5 | - Closed in the default model.
MAR09600 | chloride [extracellular] + 2 Na+ [extracellular] + serine [extracellular] → chloride [cytosol] + 2 Na+ [cytosol] + serine [cytosol] | several | - | SLC6A9 or SLC6A14 | - Closed in the default model.
MAR09904: Serine Transport by B0At3 | chloride [extracellular] + Na+ [extracellular] + serine [extracellular] → chloride [cytosol] + Na+ [cytosol] + serine [cytosol] | several | - | CLTRN and SLC6A18 | - Closed in the default model.
MAR05787 | Na+ [extracellular] + threonine [extracellular] + tryptophan [cytosol] → Na+ [cytosol] + threonine [cytosol] + tryptophan [extracellular] | several | - | SLC7A6 | 14770309, 14770310
MAR05674 | Na+ [extracellular] + threonine [cytosol] + tryptophan [extracellular] → Na+ [cytosol] + threonine [extracellular] + tryptophan [cytosol] | several | - | SLC7A6 or SLC7A5 | 14770309, 14770310
MAR05789 | Na+ [extracellular] + threonine [extracellular] + tyrosine [cytosol] → Na+ [cytosol] + threonine [cytosol] + tyrosine [extracellular] | several | - | SLC7A6 | 14770309, 14770310
MAR05704 | Na+ [extracellular] + threonine [cytosol] + tyrosine [extracellular] → Na+ [cytosol] + threonine [extracellular] + tyrosine [cytosol] | several | - | SLC7A6 | 14770309, 14770310
MAR05794 | Na+ [extracellular] + threonine [extracellular] + valine [cytosol] → Na+ [cytosol] + threonine [cytosol] + valine [extracellular] | several | - | SLC7A6 | 14770309, 14770310
MAR05779 | Na+ [extracellular] + threonine [cytosol] + valine [extracellular] → Na+ [cytosol] + threonine [extracellular] + valine [cytosol] | several | - | SLC7A6 | 14770309, 14770310
MAR07593: Transport of L-Threonine by Atb0 Transporter | chloride [extracellular] + 2 Na+ [extracellular] + threonine [extracellular] → chloride [cytosol] + 2 Na+ [cytosol] + threonine [cytosol] | several | - | SLC6A14 | 18195088 Closed in the default model.
MAR05952 | ornithine [extracellular] + threonine [cytosol] → ornithine [cytosol] + threonine [extracellular] | several | - | SLC7A9 and SLC7A6 and SLC3A1 | 14770309, 14770310
MAR05117 | threonine [cytosol] → threonine [mitochondria] | several | - | - | 911815, 12930836, 16288981 Closed in the default model.
MAR05546 | tyrosine [cytosol] + valine [extracellular] ⇌ tyrosine [extracellular] + valine [cytosol] | several | - | SLC7A5 | 14770309, 14770310
MAR05318 | Na+ [extracellular] + tyrosine [extracellular] → Na+ [cytosol] + tyrosine [cytosol] | several | - | SLC6A19 or SLC6A14 | - Closed in the default model.
MAR05074 | tyrosine [cytosol] → tyrosine [extracellular] | several | - | (SLC7A8 and SLC3A2) or SLC7A2 or SLC7A5 or SLC16A10 or SLC36A1 or SLC7A1 or SLC43A1 or SLC7A7 or SLC7A3 or SLC43A2 | 12930836, 16288981, 911815, 10049700, 10574970, 11389679, 11557028, 11564694, 12824232, 14574404 Closed in the default model.
MAR05697 | Na+ [extracellular] + tryptophan [cytosol] + tyrosine [extracellular] → Na+ [cytosol] + tryptophan [extracellular] + tyrosine [cytosol] | several | - | SLC7A6 | 14770309, 14770310
MAR05668 | Na+ [extracellular] + tryptophan [extracellular] + tyrosine [cytosol] → Na+ [cytosol] + tryptophan [cytosol] + tyrosine [extracellular] | several | - | SLC7A6 or SLC7A5 | 14770309, 14770310
MAR05772 | Na+ [extracellular] + tryptophan [cytosol] + valine [extracellular] → Na+ [cytosol] + tryptophan [extracellular] + valine [cytosol] | several | - | SLC7A6 | 14770309, 14770310
MAR05673 | Na+ [extracellular] + tryptophan [extracellular] + valine [cytosol] → Na+ [cytosol] + tryptophan [cytosol] + valine [extracellular] | several | - | SLC7A6 or SLC7A5 | 14770309, 14770310
MAR09736: Transport of 3-Hydroxy-L-Kynurenine | tryptophan [cytosol] + 3-hydroxy-L-kynurenine [extracellular] ⇌ 3-hydroxy-L-kynurenine [cytosol] + tryptophan [extracellular] | several | - | SLC7A5 | -
MAR07595: Transport of L-Tryptophan by Atb0 Transporter | chloride [extracellular] + 2 Na+ [extracellular] + tryptophan [extracellular] → chloride [cytosol] + 2 Na+ [cytosol] + tryptophan [cytosol] | several | - | SLC6A14 | 18195088 Closed in the default model.
MAR09907: Tyrptophan Transport by B0At3 | chloride [extracellular] + Na+ [extracellular] + tryptophan [extracellular] → chloride [cytosol] + Na+ [cytosol] + tryptophan [cytosol] | several | - | CLTRN and SLC6A18 | - Closed in the default model.
MAR05774 | Na+ [extracellular] + tyrosine [cytosol] + valine [extracellular] → Na+ [cytosol] + tyrosine [extracellular] + valine [cytosol] | several | - | SLC7A6 | 14770309, 14770310
MAR05703 | Na+ [extracellular] + tyrosine [extracellular] + valine [cytosol] → Na+ [cytosol] + tyrosine [cytosol] + valine [extracellular] | several | - | SLC7A6 | 14770309, 14770310
MAR05099 | tyrosine [cytosol] + H+ [inner mitochondria] → H+ [mitochondria] + tyrosine [mitochondria] | several | - | - | 12930836, 16288981, 911815, 10049700, 10574970, 11389679, 11557028, 11564694, 12824232, 14574404 Closed in the default model.
MAR02299: Vesicular Transport | tyrosine [cytosol] → tyrosine [mitochondria] | several | - | - | 10049700, 10574970, 11389679, 11557028, 11564694, 12824232, 12930836, 14574404, 16288981, 911815
MAR09598 | chloride [extracellular] + 2 Na+ [extracellular] + valine [extracellular] → chloride [cytosol] + 2 Na+ [cytosol] + valine [cytosol] | several | - | SLC6A9 or SLC6A14 | - Closed in the default model.
MAR05118 | valine [cytosol] + H+ [inner mitochondria] → H+ [mitochondria] + valine [mitochondria] | several | - | - | - Closed in the default model.
MAR01821: Valine Reversible Mitochondrial Transport | valine [cytosol] ⇌ valine [mitochondria] | several | - | - | 11004451
MAR09909: Valine Transport by B0At3 | chloride [extracellular] + Na+ [extracellular] + valine [extracellular] → chloride [cytosol] + Na+ [cytosol] + valine [cytosol] | several | - | CLTRN and SLC6A18 | - Closed in the default model.
MAR07657: Transport of L-Tyrosine by Atb0 Transporter | chloride [extracellular] + 2 Na+ [extracellular] + tyrosine [extracellular] → chloride [cytosol] + 2 Na+ [cytosol] + tyrosine [cytosol] | several | - | SLC6A14 | 18195088 Closed in the default model.
MAR09908: Tyrosine Transport by B0At3 | chloride [extracellular] + Na+ [extracellular] + tyrosine [extracellular] → chloride [cytosol] + Na+ [cytosol] + tyrosine [cytosol] | several | - | CLTRN and SLC6A18 | - Closed in the default model.
MAR07179: Transport of L-Phenylalanine by Atb0 Transporter | chloride [extracellular] + 2 Na+ [extracellular] + phenylalanine [extracellular] → chloride [cytosol] + 2 Na+ [cytosol] + phenylalanine [cytosol] | several | - | SLC6A14 | 18195088 Closed in the default model.
MAR05115 | phenylalanine [cytosol] + H+ [inner mitochondria] → H+ [mitochondria] + phenylalanine [mitochondria] | several | - | - | -
MAR05116 | phenylalanine [mitochondria] + H+ [inner mitochondria] → H+ [mitochondria] + phenylalanine [cytosol] | several | - | - | - Closed in the default model.
MAR09975: Transport of Methyl-Histidine by System L Transport (Lat2) | phenylalanine [cytosol] + 3-Methylhistidine [extracellular] → phenylalanine [extracellular] + 3-Methylhistidine [cytosol] | several | 3.1.1.4 | - | 2506342 Closed in the default model.
MAR07189: Transport of Phenylalanine by Y+Lat1 Or Y+Lat2 with Symport of H | arginine [cytosol] + H+ [extracellular] + phenylalanine [extracellular] → arginine [extracellular] + H+ [cytosol] + phenylalanine [cytosol] | several | - | (SLC7A6 and SLC3A2) or (SLC7A7 and SLC3A2) | 11546643, 18195088
MAR09898: Phenylalanine Transport by B0At3 | chloride [extracellular] + Na+ [extracellular] + phenylalanine [extracellular] → chloride [cytosol] + Na+ [cytosol] + phenylalanine [cytosol] | several | - | CLTRN and SLC6A18 | - Closed in the default model.
MAR09973: Transport of Methyl-Histidine by System N Transport | Na+ [cytosol] + 3-Methylhistidine [cytosol] ⇌ Na+ [extracellular] + 3-Methylhistidine [extracellular] | several | 3.1.1.4 | - | 2506342
MAR09974: Transport of Methyl-Histidine by System L Transport (Lat1) | leucine [cytosol] + 3-Methylhistidine [extracellular] → leucine [extracellular] + 3-Methylhistidine [cytosol] | several | 3.1.1.4 | - | 2506342 Closed in the default model.
MAR09892: Leucine Transport by B0At3 | chloride [extracellular] + leucine [extracellular] + Na+ [extracellular] → chloride [cytosol] + leucine [cytosol] + Na+ [cytosol] | several | - | CLTRN and SLC6A18 | - Closed in the default model.
MAR06892: Transport of L-Cystine in Exchange of L-Leucine by B0, +At Transporter | cystine [extracellular] + leucine [cytosol] → cystine [cytosol] + leucine [extracellular] | several | - | SLC7A9 and SLC3A1 | 10958334, 19184091, 18195088, 11546643 Closed in the default model.
MAR10162: Transport of 3-O-Methyldopa | leucine [cytosol] + 3-O-methyldopa [extracellular] ⇌ 3-O-methyldopa [cytosol] + leucine [extracellular] | several | - | - | 2095572
MAR11469: Transport of 3-Methoxy-Tyrosine into Mitochondrial | 3-O-methyldopa [cytosol] → 3-O-methyldopa [mitochondria] | several | - | - | - Closed in the default model.
MAR07149: Hydrolysis of Leucylleucine | H2O + Leucylleucine ⇌ 2 leucine | cytosol | - | LAP3 | 1908238, 1931152
MAR02271: Mitochondrial Carrier (Mc) Tcdb:2.A.29.19.1 | citrulline [cytosol] + ornithine [mitochondria] → citrulline [mitochondria] + ornithine [cytosol] | several | - | SLC25A2 | 14770309, 14770310 Closed in the default model.
MAR00124: Citrulline Mitochondrial Transport via Proton Antiport | citrulline [mitochondria] → citrulline [cytosol] | several | 3.2.1.14 | SLC25A15 or SLC25A2 | 14598172 Closed in the default model.
MAR06321 | H+ [cytosol] + lysine [mitochondria] → H+ [mitochondria] + lysine [cytosol] | several | - | SLC25A15 or SLC25A2 | 14598172, 8132483 Closed in the default model.
MAR09596 | chloride [extracellular] + lysine [extracellular] + 2 Na+ [extracellular] → chloride [cytosol] + lysine [cytosol] + 2 Na+ [cytosol] | several | - | SLC6A9 or SLC6A14 | - Closed in the default model.
MAR06325 | histidine [cytosol] + H+ [inner mitochondria] → H+ [mitochondria] + histidine [mitochondria] | several | - | SLC25A2 | - Closed in the default model.
MAR06326 | histidine [mitochondria] + H+ [inner mitochondria] → H+ [mitochondria] + histidine [cytosol] | several | - | SLC25A2 | 14598172, 8132483 Closed in the default model.
MAR06384 | H+ [cytosol] + histidine [extracellular] + Na+ [extracellular] → H+ [extracellular] + histidine [cytosol] + Na+ [cytosol] | several | - | SLC38A5 or SLC38A2 or SLC6A14 | 12845534 Closed in the default model.
MAR09593 | chloride [extracellular] + histidine [extracellular] + 2 Na+ [extracellular] → chloride [cytosol] + histidine [cytosol] + 2 Na+ [cytosol] | several | - | SLC6A9 or SLC6A14 | - Closed in the default model.
MAR06379 | homoserine [extracellular] + Na+ [extracellular] → homoserine [cytosol] + Na+ [cytosol] | several | - | SLC7A2 or SLC7A1 or SLC7A3 | 12845534, 10823827, 11452978, 15632147 Closed in the default model.
MAR06383 | H+ [cytosol] + homoserine [extracellular] + Na+ [extracellular] → H+ [extracellular] + homoserine [cytosol] + Na+ [cytosol] | several | - | SLC7A2 or SLC7A1 or SLC7A3 | 12845534 Closed in the default model.
MAR04982 | sarcosine [cytosol] ⇌ sarcosine [extracellular] | several | - | - | 11004451, 4684694, 5096515, 7388024
MAR08731 | sarcosine [cytosol] → sarcosine [mitochondria] | several | - | - | - Closed in the default model.
MAR03850 | sarcosine [cytosol] → sarcosine [peroxisome] | several | - | - | - Closed in the default model.
MAR09616 | chloride [extracellular] + glycine [extracellular] + Na+ [extracellular] → chloride [cytosol] + glycine [cytosol] + Na+ [cytosol] | several | - | SLC6A5 or SLC6A9 | - Closed in the default model.
MAR05101 | glutamine [cytosol] + H+ [inner mitochondria] → glutamine [mitochondria] + H+ [mitochondria] | several | - | - | 11004451, 2015813 Closed in the default model.
MAR05102 | glutamine [mitochondria] + H+ [inner mitochondria] → glutamine [cytosol] + H+ [mitochondria] | several | - | - | - Closed in the default model.
MAR01381: L-Glutamine Transport via Electroneutral Transporter | glutamine [cytosol] → glutamine [mitochondria] | several | - | - | -
MAR06380 | glutamine [extracellular] + H+ [cytosol] + Na+ [extracellular] → glutamine [cytosol] + H+ [extracellular] + Na+ [cytosol] | several | - | SLC38A5 or SLC38A1 or SLC38A2 or SLC38A4 or SLC6A14 | 12845534 Closed in the default model.
MAR06896: Transport of L-Glutamine by Atb0 Transporter | chloride [extracellular] + glutamine [extracellular] + 2 Na+ [extracellular] → chloride [cytosol] + glutamine [cytosol] + 2 Na+ [cytosol] | several | - | SLC6A14 | 18195088 Closed in the default model.
MAR09887: Glutamine Transport by B0At3 | chloride [extracellular] + glutamine [extracellular] + Na+ [extracellular] → chloride [cytosol] + glutamine [cytosol] + Na+ [cytosol] | several | - | CLTRN and SLC6A18 | - Closed in the default model.
MAR08989: Diffusion of Putriscine into the Endothelial Cells | putrescine [extracellular] → putrescine [cytosol] | several | - | - | 9505881, 11564949 Closed in the default model.
MAR04959 | putrescine [cytosol] ⇌ putrescine [mitochondria] | several | - | - | 1526979
MAR07753: Transport of Hydroxy-Proline | alanine [extracellular] + Na+ [extracellular] + trans-4-hydroxy-L-proline [cytosol] → alanine [cytosol] + Na+ [cytosol] + trans-4-hydroxy-L-proline [extracellular] | several | - | SLC1A4 | 14502423, 17475673
MAR06860: Transport of L-Oh-Proline by the Apical Imino Amino Acid Transporters in Kidney And Intestine | chloride [extracellular] + 2 Na+ [extracellular] + trans-4-hydroxy-L-proline [extracellular] → chloride [cytosol] + 2 Na+ [cytosol] + trans-4-hydroxy-L-proline [cytosol] | several | - | CLTRN and SLC6A20 | 19657969, 15632147, 18195088, 18400692, 19184091 Closed in the default model.
MAR09002: Transport of Trans-4-Hydroxy-L-Proline | trans-4-hydroxy-L-proline [extracellular] ⇌ trans-4-hydroxy-L-proline [mitochondria] | several | - | - | -
MAR09869: Alanine Transport by B0At3 | alanine [extracellular] + chloride [extracellular] + Na+ [extracellular] → alanine [cytosol] + chloride [cytosol] + Na+ [cytosol] | several | - | CLTRN and SLC6A18 | - Closed in the default model.
MAR09601 | beta-alanine [extracellular] + chloride [extracellular] + 2 Na+ [extracellular] → beta-alanine [cytosol] + chloride [cytosol] + 2 Na+ [cytosol] | several | - | SLC6A6 or SLC6A9 or SLC6A14 | - Closed in the default model.
MAR07736 | ATP [cytosol] + 3 beta-alanine [cytosol] + H2O [cytosol] → ADP [cytosol] + 3 beta-alanine [extracellular] + H+ [cytosol] + Pi [cytosol] | several | - | SLC32A1 | -
MAR04952 | beta-alanine [extracellular] → beta-alanine [cytosol] | several | - | - | 10721894, 11787643, 12269802, 12504794, 16955229, 17401668, 18599538, 3132542, 487087, 551321, 6418146, 7731061, 8010975, 8382624, 8654117, 8899554, 911815, 917262 Closed in the default model.
MAR04953 | beta-alanine [cytosol] ⇌ beta-alanine [mitochondria] | several | - | - | 10721894, 11787643, 12269802, 12504794, 16955229, 17401668, 18599538, 3132542, 487087, 551321, 6418146, 7731061, 8010975, 8382624, 8654117, 8899554, 911815, 917262
MAR00087: B-Alanine Secretion via Secretory Vesicle (ATP Driven) | ATP [cytosol] + beta-alanine [cytosol] + H2O [cytosol] → ADP [cytosol] + beta-alanine [extracellular] + H+ [cytosol] + Pi [cytosol] | several | 2.3.1.65 | SLC32A1 | 12750892, 15383652 Closed in the default model.
MAR09602 | beta-alanine [extracellular] + 2 chloride [extracellular] + 3 Na+ [extracellular] → beta-alanine [cytosol] + 2 chloride [cytosol] + 3 Na+ [cytosol] | several | - | SLC6A12 | - Closed in the default model.
MAR06866: Transport of Beta Alanine by Pat1 in Renal And Intestinal Cells | beta-alanine [extracellular] + H+ [extracellular] → beta-alanine [cytosol] + H+ [cytosol] | several | - | SLC36A1 | 17123464, 18400692, 11390972, 15345686, 18195088
MAR09603 | betaine [extracellular] + 2 chloride [extracellular] + 3 Na+ [extracellular] → betaine [cytosol] + 2 chloride [cytosol] + 3 Na+ [cytosol] | several | - | SLC6A12 | - Closed in the default model.
MAR09613 | 4-aminobutyrate [extracellular] + chloride [extracellular] + 2 Na+ [extracellular] → 4-aminobutyrate [cytosol] + chloride [cytosol] + 2 Na+ [cytosol] | several | - | SLC6A13 or SLC6A11 or SLC6A1 | - Closed in the default model.
MAR09620 | chloride [extracellular] + choline [extracellular] + Na+ [extracellular] → chloride [cytosol] + choline [cytosol] + Na+ [cytosol] | several | - | SLC5A7 | - Closed in the default model.
MAR04954 | choline [cytosol] ⇌ choline [extracellular] | several | - | SLC44A1 or SLC22A2 or SLC44A2 or SLC44A5 or SLC44A3 or SLC22A1 or SLC22A5 or SLC44A4 | 16636297, 18632827, 8707261
MAR07734 | choline [extracellular] + Na+ [extracellular] → choline [cytosol] + Na+ [cytosol] | several | - | SLC5A7 | - Closed in the default model.
MAR08657 | choline [cytosol] → choline [mitochondria] | several | - | - | - Closed in the default model.
MAR08361 | choline [cytosol] → choline [nucleus] | several | - | - | - Closed in the default model.
MAR08524 | choline [cytosol] → choline [Golgi apparatus] | several | - | - | - Closed in the default model.
MAR08526 | choline [cytosol] → choline [endoplasmic reticulum] | several | - | - | - Closed in the default model.
MAR00126: Chloride Transport via Hydroxide Antiport (2:1) | 2 chloride [extracellular] + H2O [cytosol] → 2 chloride [cytosol] + H2O [extracellular] | several | 2.7.3.2 | SLC26A6 | 12759755
MAR02388: Neurotransmitter:Sodium Symporter (Nss) Tcdb:2.A.22.3.3 | chloride [extracellular] + Na+ [extracellular] + taurine [extracellular] → chloride [cytosol] + Na+ [cytosol] + taurine [cytosol] | several | 2.3.1.86 | SLC6A6 | 12719981
MAR04986 | taurine [cytosol] ⇌ taurine [peroxisome] | several | - | SLC6A6 | -
MAR05452 | Na+ [cytosol] + taurine [cytosol] ⇌ Na+ [peroxisome] + taurine [peroxisome] | several | - | SLC6A6 | -
MAR08995: Secretion of Taurine | taurine [cytosol] → taurine [extracellular] | several | - | - | 14992263
MAR05451 | 2 Na+ [extracellular] + taurine [extracellular] → 2 Na+ [cytosol] + taurine [cytosol] | several | - | SLC6A6 | -
MAR07589: Transport of Taurine by Pat1 | H+ [extracellular] + taurine [extracellular] → H+ [cytosol] + taurine [cytosol] | several | - | SLC36A1 | 19074966, 18195088, 18400692, 15345686, 17123464, 11416204
MAR09170: Transport of Guanidinoacetic Acid | chloride [extracellular] + 2 Na+ [extracellular] + guanidinoacetate [extracellular] → chloride [cytosol] + guanidinoacetate [cytosol] + 2 Na+ [cytosol] | several | - | - | - Closed in the default model.
MAR09186: Transport of Guanidinoacetic Acid | guanidinoacetate [extracellular] ⇌ guanidinoacetate [cytosol] | several | - | - | -
MAR09459: Transport of 3-Ureidopropionate | chloride [extracellular] + 2 Na+ [extracellular] + 3-ureidopropionate [extracellular] → 3-ureidopropionate [cytosol] + chloride [cytosol] + 2 Na+ [cytosol] | several | - | - | - Closed in the default model.
MAR12112: Transport of L-Cysteate, Diffusion | L-cysteate [cytosol] → L-cysteate [mitochondria] | several | - | - | - Closed in the default model.
MAR02279: Facilitated Diffusion | L-carnitine [cytosol] + linoleic-carnitine [peroxisome] → L-carnitine [peroxisome] + linoleic-carnitine [cytosol] | several | - | - | 14598172, 1735445, 18406340, 1988962, 2351134, 2355017, 6361812, 7892212, 8132483
MAR09959: Transport of Linoleyl Carnitine, Sodium Symport | linoleic-carnitine [cytosol] + Na+ [cytosol] → Na+ [extracellular] + linoleic-carnitine [extracellular] | several | 3.1.1.4 | - | - Closed in the default model.
MAR11273: Transport of Linoleyl Carnitine | linoleic-carnitine [extracellular] ⇌ linoleic-carnitine [cytosol] | several | - | - | -
MAR10383: Transport of Linoleyl Carnitine, Diffusion | linoleic-carnitine [cytosol] → linoleic-carnitine [extracellular] | several | - | - | - Closed in the default model.
MAR02280: Facilitated Diffusion | L-carnitine [cytosol] + arachidonyl-carnitine [peroxisome] → arachidonyl-carnitine [cytosol] + L-carnitine [peroxisome] | several | - | - | 14598172, 1735445, 18406340, 1988962, 2351134, 2355017, 6361812, 7892212, 8132483
MAR02432: Utilized Transport | L-carnitine [endoplasmic reticulum] + stearidonic acid [cytosol] ⇌ L-carnitine [cytosol] + stearidonic acid [endoplasmic reticulum] | several | - | - | 17466261
MAR02473: Utilized Transport | gamma-linolenate [endoplasmic reticulum] + L-carnitine [cytosol] → gamma-linolenate [cytosol] + L-carnitine [endoplasmic reticulum] | several | - | - | 17466261 Closed in the default model.
MAR00403 | ATP [cytosol] + gamma-linolenate [cytosol] + H2O [cytosol] → ADP [cytosol] + gamma-linolenate [extracellular] + H+ [cytosol] + Pi [cytosol] | several | - | ABCA1 | 16858612
MAR00400 | gamma-linolenate [extracellular] → gamma-linolenate [cytosol] | several | - | SLC27A6 or FABP3 or SLC27A1 or CD36 or SLC27A3 or FABP2 or FABP1 or FABP7 or FABP5 or SLC27A4 or FABP6 or FABP4 or FABP12 or FABP9 | 12883891, 12856180, 11023036, 1554704, 18021224, 4553030, 793184, 8725559, 8781017, 12739169 Closed in the default model.
MAR02431: Utilized Transport | L-carnitine [endoplasmic reticulum] + oleate [cytosol] → L-carnitine [cytosol] + oleate [endoplasmic reticulum] | several | - | - | 17466261 Closed in the default model.
MAR02474: Utilized Transport | L-carnitine [cytosol] + linolenate [endoplasmic reticulum] → L-carnitine [endoplasmic reticulum] + linolenate [cytosol] | several | - | - | 17466261 Closed in the default model.
MAR02471: Utilized Transport | L-carnitine [endoplasmic reticulum] + linoleate [cytosol] → L-carnitine [cytosol] + linoleate [endoplasmic reticulum] | several | - | - | 17466261 Closed in the default model.
MAR02477: Utilized Transport | dihomo-gamma-linolenate [endoplasmic reticulum] + L-carnitine [cytosol] → dihomo-gamma-linolenate [cytosol] + L-carnitine [endoplasmic reticulum] | several | - | - | 17466261 Closed in the default model.
MAR00407 | ATP [cytosol] + dihomo-gamma-linolenate [cytosol] + H2O [cytosol] → ADP [cytosol] + dihomo-gamma-linolenate [extracellular] + H+ [cytosol] + Pi [cytosol] | several | - | ABCA1 | 16858612
MAR00404 | dihomo-gamma-linolenate [extracellular] → dihomo-gamma-linolenate [cytosol] | several | - | SLC27A6 or FABP3 or SLC27A1 or CD36 or SLC27A3 or FABP2 or FABP1 or FABP7 or FABP5 or SLC27A4 or FABP6 or FABP4 or FABP12 or FABP9 | 12856180, 12883891, 11023036, 1554704, 18021224, 4553030, 793184, 8725559, 8781017, 12739169
MAR02476: Utilized Transport | L-carnitine [endoplasmic reticulum] + palmitolate [cytosol] → L-carnitine [cytosol] + palmitolate [endoplasmic reticulum] | several | - | - | 17466261 Closed in the default model.
MAR00351 | ATP [cytosol] + H2O [cytosol] + linolenate [cytosol] → ADP [cytosol] + H+ [cytosol] + linolenate [extracellular] + Pi [cytosol] | several | - | ABCA1 | 16858612
MAR00348 | linolenate [extracellular] → linolenate [cytosol] | several | - | SLC27A6 or FABP3 or SLC27A1 or CD36 or SLC27A3 or FABP2 or FABP1 or FABP7 or FABP5 or SLC27A4 or FABP6 or FABP4 or FABP12 or FABP9 | 12883891, 12856180, 11023036, 1554704, 18021224, 4553030, 793184, 8725559, 8781017, 12739169
MAR07155: Transport of Octadecenoyl Coeznyme A into the Enterocytes | 2 oleate [cytosol] ⇌ 2 oleate [endoplasmic reticulum] | several | - | FABP1 | 9555061, 18511927, 9054409, 9082452, 19019918
MAR11303: Transport of Hexadecenoate (N-C16:1) via Carnitine Antiport | L-carnitine [extracellular] + palmitolate [cytosol] → L-carnitine [cytosol] + palmitolate [extracellular] | several | 2.7.8.27 | - | 22041191 Closed in the default model.
MAR00225 | palmitolate [extracellular] → palmitolate [cytosol] | several | - | SLC27A6 or FABP3 or SLC27A1 or CD36 or SLC27A3 or FABP2 or FABP1 or FABP7 or FABP5 or SLC27A4 or FABP6 or FABP4 or FABP12 or FABP9 | 12856180, 12883891, 11023036, 1554704, 18021224, 4553030, 793184, 8725559, 8781017, 12739169 Closed in the default model.
MAR00231 | ATP [cytosol] + H2O [cytosol] + palmitolate [cytosol] → ADP [cytosol] + H+ [cytosol] + palmitolate [extracellular] + Pi [cytosol] | several | - | ABCA1 | 16858612
MAR01435: Palmitate Er Export | palmitate [endoplasmic reticulum] → palmitate [cytosol] | several | - | - | -
MAR00224 | ATP [cytosol] + H2O [cytosol] + palmitate [cytosol] → ADP [cytosol] + H+ [cytosol] + palmitate [extracellular] + Pi [cytosol] | several | - | ABCA1 | 16858612
MAR00216 | palmitate [extracellular] → palmitate [cytosol] | several | - | SLC27A6 or FABP3 or SLC27A1 or CD36 or SLC27A3 or FABP2 or FABP1 or FABP7 or FABP5 or SLC27A4 or FABP6 or FABP4 or FABP12 or FABP9 | 12883891, 12856180, 11023036, 1554704, 18021224, 4553030, 793184, 8725559, 8781017, 12739169 Closed in the default model.
MAR02425: ATP-Binding Cassette (ABC) Tcdb:3.A.1.203.3 | ATP [cytosol] + H2O [cytosol] + palmitate [cytosol] → ADP [cytosol] + H+ [cytosol] + palmitate [peroxisome] + Pi [cytosol] | several | - | ABCD1 | 18619829
MAR09678 | palmitate [peroxisome] → palmitate [cytosol] | several | - | - | -
MAR08939 | Na+ [extracellular] + palmitate [extracellular] → Na+ [cytosol] + palmitate [cytosol] | several | 6.2.1.- | SLC27A6 or SLC27A1 or SLC27A3 or SLC27A4 | -
MAR07157: Transport of Hexadecanoate | ATP [cytosol] + CoA [cytosol] + palmitate [extracellular] → AMP [cytosol] + palmitoyl-CoA [cytosol] + PPi [cytosol] | several | - | SLC27A4 | 10518211, 20086080, 12856180, 26635907
MAR03011 | ATP [cytosol] + H2O [cytosol] + palmitoyl-CoA [cytosol] → ADP [cytosol] + H+ [cytosol] + palmitoyl-CoA [peroxisome] + Pi [cytosol] | several | - | IDH3G or PDZD4 or ABCD1 or SLC6A8 or PNCK or DUSP9 or SSR4 or SRPK3 or BCAP31 or PLXNB3 or L1CAM | 18619829 Closed in the default model.
MAR01633: Fatty Acid Intracellular Transport | palmitoyl-CoA [cytosol] → palmitoyl-CoA [peroxisome] | several | - | - | - Closed in the default model.
MAR07190: Transport of Palmitoyl Coenzyme A | 2 palmitoyl-CoA [cytosol] ⇌ 2 palmitoyl-CoA [endoplasmic reticulum] | several | - | FABP1 | 9555061, 18511927, 9054409, 9082452, 19019918
MAR06125 | arachidonate [extracellular] + HCO3- [cytosol] + S-glutathionyl-ethacrynic acid [cytosol] → arachidonate [cytosol] + HCO3- [extracellular] + S-glutathionyl-ethacrynic acid [extracellular] | several | - | SLCO1B1 | 14579113, 11076396 Closed in the default model.
MAR08943 | arachidonate [extracellular] + Na+ [extracellular] → arachidonate [cytosol] + Na+ [cytosol] | several | 6.2.1.- | SLC27A6 or SLC27A1 or SLC27A3 or SLC27A4 | -
MAR09870: Arachidonate (N-C18:1) Transport by FATP | arachidonate [extracellular] + ATP [cytosol] + CoA [cytosol] → AMP [cytosol] + arachidonyl-CoA [cytosol] + PPi [cytosol] | several | - | SLC27A1 or SLC27A4 | -
MAR03014 | arachidonyl-CoA [cytosol] + ATP [cytosol] + H2O [cytosol] → ADP [cytosol] + arachidonyl-CoA [peroxisome] + H+ [cytosol] + Pi [cytosol] | several | - | IDH3G or PDZD4 or ABCD1 or SLC6A8 or PNCK or DUSP9 or SSR4 or SRPK3 or BCAP31 or PLXNB3 or L1CAM | 18619829 Closed in the default model.
MAR00077: Fatty Acid Intracellular Transport | arachidonyl-CoA [cytosol] → arachidonyl-CoA [peroxisome] | several | 2.3.1.21 | - | - Closed in the default model.
MAR08660 | cholate [extracellular] + 2 Na+ [extracellular] → cholate [cytosol] + 2 Na+ [cytosol] | several | - | SLC10A1 or SLC10A2 | - Closed in the default model.
MAR01666 | cholate [mitochondria] → cholate [cytosol] | several | 6.2.1.7 | SLC27A5 or SLC27A2 | 12543708
MAR01679 | 5beta-cholestane-3alpha,7alpha-diol [cytosol] ⇌ 5beta-cholestane-3alpha,7alpha-diol [mitochondria] | several | - | - | 12543708
MAR01694 | 3alpha,7alpha-dihydroxy-5beta-cholestanate [cytosol] → 3alpha,7alpha-dihydroxy-5beta-cholestanate [mitochondria] | several | 2.3.1.176, 2.3.1.16 | ACAA1 or HADHB or MYO5B or ACAA2 | 12543708 Closed in the default model.
MAR00221: Lipid, Flip-Flop Intracellular Transport | 3alpha,7alpha-dihydroxy-5beta-cholestanate [mitochondria] ⇌ 3alpha,7alpha-dihydroxy-5beta-cholestanate [peroxisome] | several | 4.1.1.34 | - | 12840657
MAR01695 | 3alpha,7alpha-dihydroxy-5beta-cholestanate [cytosol] ⇌ 3alpha,7alpha-dihydroxy-5beta-cholestanate [endoplasmic reticulum] | several | - | - | 12543708
MAR01696 | 3alpha,7alpha-dihydroxy-5beta-cholestanate [cytosol] + ATP [cytosol] + H2O [cytosol] → 3alpha,7alpha-dihydroxy-5beta-cholestanate [peroxisome] + ADP [cytosol] + H+ [cytosol] + Pi [cytosol] | several | - | ABCD3 | 17173541
MAR01701 | 25(R)DHCA-CoA [cytosol] ⇌ 25(R)DHCA-CoA [peroxisome] | several | - | - | 12543708
MAR01702 | 25(R)DHCA-CoA [endoplasmic reticulum] + 2 ATP [endoplasmic reticulum] + 2 H2O [endoplasmic reticulum] → 25(R)DHCA-CoA [peroxisome] + 2 ADP [endoplasmic reticulum] + 2 H+ [endoplasmic reticulum] + 2 Pi [endoplasmic reticulum] | several | - | - | 12543708, 17034878 Closed in the default model.
MAR01717 | chenodeoxycholoyl-CoA [cytosol] ⇌ chenodeoxycholoyl-CoA [peroxisome] | several | - | - | 10884298, 6469982
MAR01725 | chenodeoxycholoyl-CoA [cytosol] ⇌ chenodeoxycholoyl-CoA [endoplasmic reticulum] | several | - | - | 10884298, 6469982
MAR01744 | 5beta-cholestan-3alpha,7alpha,12alpha,24(S)-tetrol [cytosol] → 5beta-cholestan-3alpha,7alpha,12alpha,24(S)-tetrol [mitochondria] | several | - | - | 12543708
MAR01745 | 5beta-cholestan-3alpha,7alpha,24(S)-triol [cytosol] → 5beta-cholestan-3alpha,7alpha,24(S)-triol [mitochondria] | several | - | - | 12543708
MAR01752 | tetraHCA [mitochondria] → tetraHCA [cytosol] | several | - | - | 12543708
MAR01753 | 3,7,24THCA [mitochondria] → 3,7,24THCA [cytosol] | several | - | - | 12543708
MAR01758 | 25(R)TetraHCA-CoA [cytosol] → 25(R)TetraHCA-CoA [peroxisome] | several | - | - | 12543708
MAR01759 | 3,7,24THCA-CoA [cytosol] → 3,7,24THCA-CoA [peroxisome] | several | - | - | 12543708
MAR01764 | 27-hydroxycholesterol [cytosol] ⇌ 27-hydroxycholesterol [mitochondria] | several | - | - | -
MAR01772 | 5beta-cholestane-3alpha,7alpha,12alpha,26-tetrol [cytosol] → 5beta-cholestane-3alpha,7alpha,12alpha,26-tetrol [mitochondria] | several | - | - | 12543708 Closed in the default model.
MAR01774 | 5beta-cholestane-3alpha,7alpha,26-triol [cytosol] → 5beta-cholestane-3alpha,7alpha,26-triol [mitochondria] | several | - | - | 12543708 Closed in the default model.
MAR01854 | chenodiol [cytosol] ⇌ chenodiol [endoplasmic reticulum] | several | - | - | 15975683
MAR01857 | 2 ATP [peroxisome] + 2 H2O [peroxisome] + taurocholate [peroxisome] → 2 ADP [peroxisome] + 2 H+ [peroxisome] + 2 Pi [peroxisome] + taurocholate [extracellular] | several | - | - | 12663868, 14716480, 15209530, 15297262, 1599411, 17416343, 9068608 Closed in the default model.
MAR01855 | Na+ [extracellular] + taurocholate [extracellular] → Na+ [cytosol] + taurocholate [cytosol] | several | - | SLC10A1 | 6469982 Closed in the default model.
MAR01731: Bile Acid Intracellular Transport | taurocholate [extracellular] → taurocholate [cytosol] | several | 6.2.1.5 | - | - Closed in the default model.
MAR09906: Bile Acid Transport by ABCa8 | ATP [cytosol] + H2O [cytosol] + taurocholate [extracellular] → ADP [cytosol] + H+ [cytosol] + Pi [cytosol] + taurocholate [cytosol] | several | - | ABCA8 | - Closed in the default model.
MAR01861 | 2 ATP [peroxisome] + 2 H2O [peroxisome] + taurochenodeoxycholate [peroxisome] → 2 ADP [peroxisome] + 2 H+ [peroxisome] + 2 Pi [peroxisome] + taurochenodeoxycholate [extracellular] | several | - | - | 15297262, 17416343 Closed in the default model.
MAR01733: Bile Acid Intracellular Transport | taurochenodeoxycholate [extracellular] → taurochenodeoxycholate [cytosol] | several | 4.2.1.17 | - | - Closed in the default model.
MAR04271 | NADH [mitochondria] + NADP+ [mitochondria] + H+ [inner mitochondria] → H+ [mitochondria] + NAD+ [mitochondria] + NADPH [mitochondria] | several | 1.6.1.1, 1.6.1.2 | NNT | 10216162, 12223207
MAR00004 | 1-acylglycerol-chylomicron pool [extracellular] → 1-acylglycerol-chylomicron pool [cytosol] | several | - | - | -
MAR00015 | NEFA blood pool in → 0.0048 (10Z)-heptadecenoic acid + 0.0016 (11Z,14Z)-eicosadienoic acid + 0.0016 (11Z,14Z,17Z)-eicosatrienoic acid + 0.0001 (13Z)-eicosenoic acid + 0.0001 (13Z)-octadecenoic acid + 0.0001 (13Z,16Z)-docosadienoic acid + 0.0001 (4Z,7Z,10Z,13Z,16Z)-DPA + 0.0001 (6Z,9Z)-octadecadienoic acid + 0.0001 (6Z,9Z,12Z,15Z,18Z)-TPA + 0.0001 (6Z,9Z,12Z,15Z,18Z,21Z)-THA + 0.0001 (7Z)-octadecenoic acid + 0.0001 (7Z)-tetradecenoic acid + 0.0001 (9E)-tetradecenoic acid + 0.0001 (9Z,12Z,15Z,18Z)-TTA + 0.0001 (9Z,12Z,15Z,18Z,21Z)-TPA + 0.0001 10,13,16,19-docosatetraenoic acid + 0.0001 10,13,16-docosatriynoic acid + 0.0001 12,15,18,21-tetracosatetraenoic acid + 0.0001 13,16,19-docosatrienoic acid + 0.0001 7-palmitoleic acid + 0.0001 8,11-eicosadienoic acid + 0.0001 9-eicosenoic acid + 0.0001 9-heptadecylenic acid + 0.0017 adrenic acid + 0.0137 arachidonate + 0.0007 behenic acid + 0.0005 cerotic acid + 0.0001 cis-cetoleic acid + 0.0002 cis-erucic acid + 0.0001 cis-gondoic acid + 0.0001 cis-vaccenic acid + 0.0046 DHA + 0.0025 dihomo-gamma-linolenate + 0.0019 DPA + 0.0011 eicosanoate + 0.0001 elaidate + 0.002 EPA + 0.0048 gamma-linolenate + 0.0001 henicosanoic acid + 0.0034 lauric acid + 0.0012 lignocerate + 0.071 linoleate + 0.0005 linolenate + 0.0056 margaric acid + 0.0005 mead acid + 0.0283 myristic acid + 0.0003 nervonic acid + 0.0001 nonadecylic acid + 0.3746 oleate + 0.0001 omega-3-arachidonic acid + 0.2949 palmitate + 0.0686 palmitolate + 0.003 pentadecylic acid + 0.0001 physeteric acid + 0.1031 stearate + 0.0001 stearidonic acid + 0.0002 tricosanoic acid + 0.0001 tridecylic acid + 0.0001 ximenic acid | extracellular | - | - | - Closed in the default model.
MAR00240 | (10Z)-heptadecenoic acid [extracellular] → (10Z)-heptadecenoic acid [cytosol] | several | - | SLC27A6 or FABP3 or SLC27A1 or CD36 or SLC27A3 or FABP2 or FABP1 or FABP7 or FABP5 or SLC27A4 or FABP6 or FABP4 or FABP12 or FABP9 | -
MAR00243 | (10Z)-heptadecenoic acid [cytosol] + ATP [cytosol] + H2O [cytosol] → (10Z)-heptadecenoic acid [extracellular] + ADP [cytosol] + H+ [cytosol] + Pi [cytosol] | several | - | ABCA1 | -
MAR00428 | (11Z,14Z)-eicosadienoic acid [extracellular] → (11Z,14Z)-eicosadienoic acid [cytosol] | several | - | SLC27A6 or FABP3 or SLC27A1 or CD36 or SLC27A3 or FABP2 or FABP1 or FABP7 or FABP5 or SLC27A4 or FABP6 or FABP4 or FABP12 or FABP9 | -
MAR00431 | (11Z,14Z)-eicosadienoic acid [cytosol] + ATP [cytosol] + H2O [cytosol] → (11Z,14Z)-eicosadienoic acid [extracellular] + ADP [cytosol] + H+ [cytosol] + Pi [cytosol] | several | - | ABCA1 | -
MAR00380 | (11Z,14Z,17Z)-eicosatrienoic acid [extracellular] → (11Z,14Z,17Z)-eicosatrienoic acid [cytosol] | several | - | SLC27A6 or FABP3 or SLC27A1 or CD36 or SLC27A3 or FABP2 or FABP1 or FABP7 or FABP5 or SLC27A4 or FABP6 or FABP4 or FABP12 or FABP9 | -
MAR00383 | (11Z,14Z,17Z)-eicosatrienoic acid [cytosol] + ATP [cytosol] + H2O [cytosol] → (11Z,14Z,17Z)-eicosatrienoic acid [extracellular] + ADP [cytosol] + H+ [cytosol] + Pi [cytosol] | several | - | ABCA1 | -
MAR00288 | (13Z)-eicosenoic acid [extracellular] → (13Z)-eicosenoic acid [cytosol] | several | - | SLC27A6 or FABP3 or SLC27A1 or CD36 or SLC27A3 or FABP2 or FABP1 or FABP7 or FABP5 or SLC27A4 or FABP6 or FABP4 or FABP12 or FABP9 | -
MAR00291 | (13Z)-eicosenoic acid [cytosol] + ATP [cytosol] + H2O [cytosol] → (13Z)-eicosenoic acid [extracellular] + ADP [cytosol] + H+ [cytosol] + Pi [cytosol] | several | - | ABCA1 | -
MAR00254 | (13Z)-octadecenoic acid [extracellular] → (13Z)-octadecenoic acid [cytosol] | several | - | SLC27A6 or FABP3 or SLC27A1 or CD36 or SLC27A3 or FABP2 or FABP1 or FABP7 or FABP5 or SLC27A4 or FABP6 or FABP4 or FABP12 or FABP9 | - Closed in the default model.
MAR00257 | (13Z)-octadecenoic acid [cytosol] + ATP [cytosol] + H2O [cytosol] → (13Z)-octadecenoic acid [extracellular] + ADP [cytosol] + H+ [cytosol] + Pi [cytosol] | several | - | ABCA1 | -
MAR00432 | (13Z,16Z)-docosadienoic acid [extracellular] → (13Z,16Z)-docosadienoic acid [cytosol] | several | - | SLC27A6 or FABP3 or SLC27A1 or CD36 or SLC27A3 or FABP2 or FABP1 or FABP7 or FABP5 or SLC27A4 or FABP6 or FABP4 or FABP12 or FABP9 | -